iRJ1321_auto (svooss/iSO1949_N_oceanica-GEM): Energy metabolism: Photosynthesis
Organism: an organism or community that the file does not name
5 reactions and 36 genes.

reaction | equation | compartment | EC | gene rule | PMID
ATP synthase | 4 H+ [cytoplasm] + Adenosine 5-diphosphate [chloroplast] + Orthophosphate [chloroplast] → 3 H+ [chloroplast] + Adenosine 5-triphosphate [chloroplast] + H2O [chloroplast] | several | 3.6.3.14 | Naga_1Mitochondrion20 or Naga_1Chloroplast15 or Naga_1Chloroplast11 or Naga_1Chloroplast96 or Naga_1Chloroplast40 or Naga_100016g59 or Naga_100824g2 or Naga_1Chloroplast64 or Naga_1Mitochondrion2 or Naga_1Chloroplast56 or Naga_100066g9 or Naga_100003g103 or Naga_100050g11 or Naga_100477g3 or Naga_100008g4 or Naga_100038g29 or Naga_100016g24 or Naga_100113g20 or Naga_100011g39 or Naga_101191g1 | -
Photosystem II | 2 H2O + 2 oxidized plastoquinone + 4 photon → Oxygen + 2 reduced plastoquinone | chloroplast | 1.10.3.9 | Naga_1Chloroplast27 or Naga_1Chloroplast123 or Naga_1Chloroplast97 or Naga_1Chloroplast127 or Naga_1Chloroplast117 or Naga_1Chloroplast28 or Naga_1Chloroplast114 or Naga_1Chloroplast119 or Naga_1Chloroplast126 | -
cytochrome b6-f complex | reduced plastoquinone + 2 Oxidized plastocyanin → 2 H+ + oxidized plastoquinone + 2 Reduced plastocyanin | chloroplast | 1.10.9.1 | Naga_1Chloroplast122 and Naga_1Chloroplast57 and Naga_1Chloroplast124 and Naga_100004g129 | -
Photosystem I | 4 Oxidized ferredoxin + 4 photon + 4 Reduced plastocyanin → 4 Reduced ferredoxin + 4 Oxidized plastocyanin | chloroplast | 1.97.1.12 | Naga_1Chloroplast48 | -
Ferredoxin/NADPH oxidase | H+ + 2 Reduced ferredoxin + NADP+ → 2 Oxidized ferredoxin + Reduced nicotinamide adenine dinucleotide phosphate | chloroplast | 1.18.1.2 | Naga_100169g18 or Naga_100732g2 | -